AGORA2 Enterococcus faecalis B1719: Transport, extracellular (part 1 of 2)
Organism: Enterococcus faecalis B1719
174 reactions and 181 genes.

1. 1,5-Diaminopentane (cadaverine) export
   1,5-Diaminopentane [cytosol] => 1,5-Diaminopentane [extracellular space]

2. 2-Oxobutanoate transport via proton symport, reversible
   2-Oxobutanoate [extracellular space] + H+ [extracellular space] <=> 2-Oxobutanoate [cytosol] + H+ [cytosol]

3. 4-aminobenzoic acid transport via proton symport
   4-Aminobenzoate [extracellular space] + H+ [extracellular space] => 4-Aminobenzoate [cytosol] + H+ [cytosol]

4. 5-Fluorouracil transport via Faciliated Diffusion
   5-Fluorouracil [extracellular space] <=> 5-Fluorouracil [cytosol]

5. Acetaldehyde Reversible Transport
   Acetaldehyde [extracellular space] <=> Acetaldehyde [cytosol]

6. N-acetylglucosamine transport via proton symport irreversible
   N-acetyl-D-glucosamine [extracellular space] + H+ [extracellular space] => N-acetyl-D-glucosamine [cytosol] + H+ [cytosol]

7. N-Acetyl-D-glucosamine transport via PEP:Pyr PTS, EC 2.7.1.69
   N-acetyl-D-glucosamine [extracellular space] + Phosphoenolpyruvate [cytosol] => N-acetyl-D-glucosamine 6-phosphate(2-) [cytosol] + Pyruvate [cytosol]
   Genes: S9I_RS07490 and (S9I_RS06640 or S9I_RS11440 or S9I_RS06645) and (S9I_RS06640 or S9I_RS11440 or S9I_RS06645) and unknown gene

8. Transport of Pyruvate Reversible via Proton Symport
   H+ [extracellular space] + Pyruvate [extracellular space] <=> H+ [cytosol] + Pyruvate [cytosol]

9. R acetoin diffusion
   (R)-Acetoin [extracellular space] <=> (R)-Acetoin [cytosol]

10. acetate transporter
   Acetate [extracellular space] <=> Acetate [cytosol]

11. adenine transport in via proton symport
   Adenine [extracellular space] + H+ [extracellular space] => Adenine [cytosol] + H+ [cytosol]

12. Adenosine Transport Cnt3
   Adenosine [extracellular space] + H+ [extracellular space] <=> Adenosine [cytosol] + H+ [cytosol]

13. Adenosylcobalamin transport via ABC system
   Adenosylcobalamin [extracellular space] + ATP [cytosol] + H2O [cytosol] => Adenosylcobalamin [cytosol] + ADP [cytosol] + H+ [cytosol] + phosphate [cytosol]
   Genes: 1157350.3.1596_56.peg

14. L-alanyl-L-aspartate transport via ABC system
   L-alanyl-L-aspartate [extracellular space] + ATP [cytosol] + H2O [cytosol] => ADP [cytosol] + L-alanyl-L-aspartate [cytosol] + H+ [cytosol] + phosphate [cytosol]
   Genes: (S9I_RS18935 or S9I_RS08420) or (S9I_RS08410 or S9I_RS18925) or (S9I_RS18940 or S9I_RS08415) or (S9I_RS18610 or S9I_RS04525 or S9I_RS18920 or S9I_RS19950 or S9I_RS16750 or S9I_RS12740 or S9I_RS18805 or S9I_RS11430 or S9I_RS07940 or S9I_RS08395 or S9I_RS09230 or S9I_RS20035)

15. L-alanyl-L-glutamine transport via ABC system
   L-alanyl-L-glutamine [extracellular space] + ATP [cytosol] + H2O [cytosol] => ADP [cytosol] + L-alanyl-L-glutamine [cytosol] + H+ [cytosol] + phosphate [cytosol]
   Genes: (S9I_RS08420 or S9I_RS18935) or (S9I_RS18925 or S9I_RS08410) or (S9I_RS18940 or S9I_RS08415) or (S9I_RS18805 or S9I_RS12740 or S9I_RS18610 or S9I_RS04525 or S9I_RS18920 or S9I_RS19950 or S9I_RS16750 or S9I_RS07940 or S9I_RS09230 or S9I_RS08395 or S9I_RS20035 or S9I_RS11430)

16. L-alanyl-L-glutamate transport via ABC system
   L-alanyl-L-glutamate [extracellular space] + ATP [cytosol] + H2O [cytosol] => ADP [cytosol] + L-alanyl-L-glutamate [cytosol] + H+ [cytosol] + phosphate [cytosol]
   Genes: (S9I_RS08420 or S9I_RS18935) or (S9I_RS18925 or S9I_RS08410) or (S9I_RS18940 or S9I_RS08415) or (S9I_RS11430 or S9I_RS09230 or S9I_RS08395 or S9I_RS20035 or S9I_RS07940 or S9I_RS04525 or S9I_RS18610 or S9I_RS19950 or S9I_RS18920 or S9I_RS16750 or S9I_RS12740 or S9I_RS18805)

17. L-alanylglycine transport via ABC system
   L-alanylglycine [extracellular space] + ATP [cytosol] + H2O [cytosol] => ADP [cytosol] + L-alanylglycine [cytosol] + H+ [cytosol] + phosphate [cytosol]
   Genes: (S9I_RS08420 or S9I_RS18935) or (S9I_RS18925 or S9I_RS08410) or (S9I_RS18940 or S9I_RS08415) or (S9I_RS11430 or S9I_RS07940 or S9I_RS20035 or S9I_RS09230 or S9I_RS08395 or S9I_RS04525 or S9I_RS18610 or S9I_RS19950 or S9I_RS18920 or S9I_RS16750 or S9I_RS12740 or S9I_RS18805)

18. L-alanyl-L-histidine transport via ABC system
   L-alanyl-L-histidine [extracellular space] + ATP [cytosol] + H2O [cytosol] => ADP [cytosol] + L-alanyl-L-histidine [cytosol] + H+ [cytosol] + phosphate [cytosol]
   Genes: (S9I_RS18935 or S9I_RS08420) or (S9I_RS18925 or S9I_RS08410) or (S9I_RS18940 or S9I_RS08415) or (S9I_RS11430 or S9I_RS20035 or S9I_RS09230 or S9I_RS08395 or S9I_RS07940 or S9I_RS18610 or S9I_RS04525 or S9I_RS16750 or S9I_RS18920 or S9I_RS19950 or S9I_RS18805 or S9I_RS12740)

19. L-alanyl-L-leucine transport via ABC system
   L-alanyl-L-leucine [extracellular space] + ATP [cytosol] + H2O [cytosol] => ADP [cytosol] + L-alanyl-L-leucine [cytosol] + H+ [cytosol] + phosphate [cytosol]
   Genes: (S9I_RS08420 or S9I_RS18935) or (S9I_RS08410 or S9I_RS18925) or (S9I_RS18940 or S9I_RS08415) or (S9I_RS11430 or S9I_RS07940 or S9I_RS20035 or S9I_RS09230 or S9I_RS08395 or S9I_RS04525 or S9I_RS18610 or S9I_RS16750 or S9I_RS18920 or S9I_RS19950 or S9I_RS18805 or S9I_RS12740)

20. Transport of Alanine via Pat4
   L-alanine [extracellular space] <=> L-alanine [cytosol]
   Genes: 1157350.3.1083.peg

21. L-alanyl-L-threonine transport via ABC system
   L-alanyl-L-threonine [extracellular space] + ATP [cytosol] + H2O [cytosol] => ADP [cytosol] + L-alanyl-L-threonine [cytosol] + H+ [cytosol] + phosphate [cytosol]
   Genes: (S9I_RS18935 or S9I_RS08420) or (S9I_RS18925 or S9I_RS08410) or (S9I_RS18940 or S9I_RS08415) or (S9I_RS18920 or S9I_RS16750 or S9I_RS19950 or S9I_RS04525 or S9I_RS18610 or S9I_RS18805 or S9I_RS12740 or S9I_RS11430 or S9I_RS20035 or S9I_RS09230 or S9I_RS08395 or S9I_RS07940)

22. Allatoin transport in via proton symport
   Allantoin [extracellular space] + H+ [extracellular space] <=> Allantoin [cytosol] + H+ [cytosol]
   Genes: S9I_RS19680 or S9I_RS18410

23. arbutin transport via PEP:Pyr PTS
   Arbutin [extracellular space] + Phosphoenolpyruvate [cytosol] => Arbutin 6-phosphate [cytosol] + Pyruvate [cytosol]
   Genes: (S9I_RS05440 or S9I_RS11870 or S9I_RS16170) and unknown gene and S9I_RS07490 and (S9I_RS05440 or S9I_RS11870 or S9I_RS16170) and (S9I_RS05440 or S9I_RS16170 or S9I_RS11870)

24. L-arabinose transport via ABC system, EC 3.6.3.17
   L-arabinose [extracellular space] + ATP [cytosol] + H2O [cytosol] => ADP [cytosol] + L-arabinose [cytosol] + H+ [cytosol] + phosphate [cytosol]
   Genes: (S9I_RS14810 and S9I_RS14805 and S9I_RS14800) or S9I_RS08550

25. L-arginine transport via ABC system, EC 3.6.3.21
   L-arginine [extracellular space] + ATP [cytosol] + H2O [cytosol] => ADP [cytosol] + L-arginine [cytosol] + H+ [cytosol] + phosphate [cytosol]
   Genes: 1157350.3.239_30.peg or 1157350.3.880_30.peg

26. Y+Lat2 Utilized Transport
   L-arginine [extracellular space] + Ornithine [cytosol] <=> L-arginine [cytosol] + Ornithine [extracellular space]
   Genes: 1157350.3.148.peg

27. L arginine transport in via proton symport
   L-arginine [extracellular space] + H+ [extracellular space] => L-arginine [cytosol] + H+ [cytosol]

28. arsenobetaine transport in via ABC system
   Arsenobetaine [extracellular space] + ATP [cytosol] + H2O [cytosol] => ADP [cytosol] + Arsenobetaine [cytosol] + H+ [cytosol] + phosphate [cytosol]
   Genes: S9I_RS16365 and S9I_RS16360 and S9I_RS16365

29. L-asparagine reversible transport via proton symport
   L-asparagine [extracellular space] + H+ [extracellular space] <=> L-asparagine [cytosol] + H+ [cytosol]

30. L-aspartate reversible transport via proton symport
   L-aspartate [extracellular space] + H+ [extracellular space] <=> L-aspartate [cytosol] + H+ [cytosol]

31. Calcium transport via proton antiport, irreversible
   calcium(2+) [extracellular space] + H+ [cytosol] => calcium(2+) [cytosol] + H+ [extracellular space]

32. Cob(1)alamin transport via ABC system, EC 3.6.3.33
   ATP [cytosol] + Cob(I)alamin [extracellular space] + H2O [cytosol] => ADP [cytosol] + Cob(I)alamin [cytosol] + H+ [cytosol] + phosphate [cytosol]
   Genes: unknown gene and S9I_RS12025 and S9I_RS12015 and S9I_RS12020

33. Cob(II)alamin transport via ABC system
   ATP [cytosol] + Cob(II)alamin [extracellular space] + H2O [cytosol] => ADP [cytosol] + Cob(II)alamin [cytosol] + H+ [cytosol] + phosphate [cytosol]
   Genes: S9I_RS12020 and S9I_RS12015 and S9I_RS12025

34. cadmium transport out via ABC system, EC 3.6.3.3, 3.6.3.46
   ATP [cytosol] + Cadmium [cytosol] + H2O [cytosol] => ADP [cytosol] + Cadmium [extracellular space] + H+ [cytosol] + phosphate [cytosol]
   Genes: S9I_RS08240 or S9I_RS07715 or S9I_RS16290 or S9I_RS10885

35. cellobiose transport via PEPPyr PTS
   cellobiose [extracellular space] + Phosphoenolpyruvate [cytosol] => 6-Phospho-beta-D-glucosyl-(1,4)-D-glucose [cytosol] + Pyruvate [cytosol]
   Genes: (S9I_RS08935 and (S9I_RS08065 or S9I_RS08910 or S9I_RS09710 or S9I_RS14975 or S9I_RS05545 or S9I_RS13015 or S9I_RS11500 or S9I_RS08940)) or (S9I_RS09705 or S9I_RS12635 or S9I_RS08905 or S9I_RS08930)

36. L-cysteinylglycine transport via ABC system
   ATP [cytosol] + L-cysteinylglycine [extracellular space] + H2O [cytosol] => ADP [cytosol] + L-cysteinylglycine [cytosol] + H+ [cytosol] + phosphate [cytosol]
   Genes: (S9I_RS08420 or S9I_RS18935) or (S9I_RS18925 or S9I_RS08410) or (S9I_RS08415 or S9I_RS18940) or (S9I_RS07940 or S9I_RS08395 or S9I_RS09230 or S9I_RS20035 or S9I_RS11430 or S9I_RS18805 or S9I_RS12740 or S9I_RS19950 or S9I_RS18920 or S9I_RS16750 or S9I_RS18610 or S9I_RS04525)

37. choline transport via ABC system
   ATP [cytosol] + Choline [extracellular space] + H2O [cytosol] => ADP [cytosol] + Choline [cytosol] + H+ [cytosol] + phosphate [cytosol]
   Genes: S9I_RS08200 and S9I_RS08190 and S9I_RS08195 and S9I_RS08205

38. Choline ABC transport
   ATP [cytosol] + Choline sulfate [extracellular space] + H2O [cytosol] => ADP [cytosol] + Choline sulfate [cytosol] + H+ [cytosol] + phosphate [cytosol]
   Genes: S9I_RS08205 and S9I_RS08200 and S9I_RS08195 and S9I_RS08190

39. citrate transport in via proton symport
   Citrate [extracellular space] + H+ [extracellular space] => Citrate [cytosol] + H+ [cytosol]

40. CO2 Transporter via Diffusion
   CO2 [extracellular space] <=> CO2 [cytosol]

41. cobalt transport in/out via permease (no H+)
   Co2+ [cytosol] <=> Co2+ [extracellular space]
   Genes: S9I_RS08780

42. L-carnitine transport via ABC system
   ATP [cytosol] + L-Carnitine [extracellular space] + H2O [cytosol] => ADP [cytosol] + L-Carnitine [cytosol] + H+ [cytosol] + phosphate [cytosol]
   Genes: S9I_RS08200 and S9I_RS08195 and S9I_RS08190 and S9I_RS08205

43. cytosine transport in via proton symport
   cytosine [extracellular space] + H+ [extracellular space] => cytosine [cytosol] + H+ [cytosol]
   Genes: S9I_RS19680

44. Crotono-betaine ABC transport
   ATP [cytosol] + crotonobetaine [extracellular space] + H2O [cytosol] => ADP [cytosol] + crotonobetaine [cytosol] + H+ [cytosol] + phosphate [cytosol]
   Genes: S9I_RS16365 and S9I_RS16360 and S9I_RS16365

45. L-cysteine reversible transport via proton symport
   L-cysteine [extracellular space] + H+ [extracellular space] <=> L-cysteine [cytosol] + H+ [cytosol]

46. Gemcitabine (2,2-difluorodeoxycytidine) Purine nucleoside ABC transporter
   ATP [cytosol] + Gemcitabine [extracellular space] + H2O [cytosol] => ADP [cytosol] + Gemcitabine [cytosol] + H+ [cytosol] + phosphate [cytosol]
   Genes: 1157350.3.175_22.peg or 1157350.3.176_22.peg or 1157350.3.177_23.peg or 1157350.3.178_24.peg or 1157350.3.179_25.peg

47. 2,2-Difluorodeoxyuridine export
   2,2-Difluorodeoxyuridine [cytosol] => 2,2-Difluorodeoxyuridine [extracellular space]
   Genes: 1157350.3.175_22.peg or 1157350.3.176_22.peg or 1157350.3.177_23.peg or 1157350.3.178_24.peg or 1157350.3.179_25.peg

48. L-Dopa/Dopamine antiport
   L-dopa [extracellular space] + Dopamine [cytosol] <=> L-dopa [cytosol] + Dopamine [extracellular space]
   Genes: 1157350.3.633.peg

49. L-Dopa/Dopamine antiport via Na+ and proton
   L-dopa [extracellular space] + Dopamine [cytosol] + H+ [cytosol] + Sodium [extracellular space] <=> L-dopa [cytosol] + Dopamine [extracellular space] + H+ [extracellular space] + Sodium [cytosol]
   Genes: 1157350.3.634.peg

50. Deoxyribose transport via ABC system
   ATP [cytosol] + 2-deoxy-D-ribose [extracellular space] + H2O [cytosol] => ADP [cytosol] + 2-deoxy-D-ribose [cytosol] + H+ [cytosol] + phosphate [cytosol]
   Genes: unknown genes and S9I_RS18225 and unknown gene

51. Ethanolamine transport in via proton symport
   Ethanolamine [extracellular space] + H+ [extracellular space] => Ethanolamine [cytosol] + H+ [cytosol]
   Genes: S9I_RS11925

52. ethanol reversible transport via proton symport
   Ethanol [extracellular space] + H+ [extracellular space] <=> Ethanol [cytosol] + H+ [cytosol]

53. 5-fluorocytosine transport via Faciliated Diffusion
   5-Fluorocytosine [extracellular space] <=> 5-Fluorocytosine [cytosol]

54. iron (II) transport via ABC system
   ATP [cytosol] + Fe2+ [extracellular space] + H2O [cytosol] => ADP [cytosol] + Fe2+ [cytosol] + H+ [cytosol] + phosphate [cytosol]
   Genes: S9I_RS06425

55. iron (III) transport via ABC system, EC 3.6.3.30
   ATP [cytosol] + Fe3+ [extracellular space] + H2O [cytosol] => ADP [cytosol] + Fe3+ [cytosol] + H+ [cytosol] + phosphate [cytosol]

56. Ferrichrome transport via ABC module
   ATP [cytosol] + Ferrichrome [extracellular space] + H2O [cytosol] => ADP [cytosol] + Ferrichrome [cytosol] + H+ [cytosol] + phosphate [cytosol]
   Genes: (S9I_RS18810 and (S9I_RS18820 or S9I_RS18825) and S9I_RS18815) or (unknown gene and S9I_RS04930 and unknown genes

57. Folate Transport by ABCa11
   ATP [cytosol] + Folate [cytosol] + H2O [cytosol] => ADP [cytosol] + Folate [extracellular space] + H+ [cytosol] + phosphate [cytosol]
   Genes: 1157350.3.926_25.peg

58. Folate secretion
   Folate [cytosol] => Folate [extracellular space]

59. formate transport in via proton symport
   Formate [extracellular space] + H+ [extracellular space] <=> Formate [cytosol] + H+ [cytosol]
   Genes: S9I_RS18750 or S9I_RS10815

60. D-fructose transport via PEP:Pyr PTS
   D-Fructose [extracellular space] + Phosphoenolpyruvate [cytosol] => D-Fructose 1-phosphate [cytosol] + Pyruvate [cytosol]
   Genes: S9I_RS07520 and unknown gene and S9I_RS07520 and S9I_RS07490 and S9I_RS07520

61. Transport of D-Fructose via Uniport
   D-Fructose [extracellular space] <=> D-Fructose [cytosol]

62. Galactitol transport via PEP:Pyr PTS
   galactitol [extracellular space] + Phosphoenolpyruvate [cytosol] => Galactitol 1-phosphate [cytosol] + Pyruvate [cytosol]
   Genes: unknown genes and S9I_RS07490 and unknown genes

63. D-galactose transport via ABC system, EC 3.6.3.17
   ATP [cytosol] + D-Galactose [extracellular space] + H2O [cytosol] => ADP [cytosol] + D-Galactose [cytosol] + H+ [cytosol] + phosphate [cytosol]

64. Galactose Transport (Uniport)
   D-Galactose [extracellular space] <=> D-Galactose [cytosol]

65. D-glucosamine transport via PEP:Pyr PTS
   D-Glucosamine [extracellular space] + Phosphoenolpyruvate [cytosol] => D-Glucosamine 6-phosphate [cytosol] + Pyruvate [cytosol]
   Genes: S9I_RS07490 and unknown gene

66. gbbtn[c] ABC transport
   ATP [cytosol] + gamma-butyrobetaine [extracellular space] + H2O [cytosol] => ADP [cytosol] + gamma-butyrobetaine [cytosol] + H+ [cytosol] + phosphate [cytosol]
   Genes: S9I_RS16365 and S9I_RS16360 and S9I_RS16365

67. D-gluconate transport via proton symport, reversible
   D-gluconate [extracellular space] + H+ [extracellular space] <=> D-gluconate [cytosol] + H+ [cytosol]

68. D-glucose transport via ABC system, EC 3.6.3.17
   ATP [cytosol] + D-glucose [extracellular space] + H2O [cytosol] => ADP [cytosol] + D-glucose [cytosol] + H+ [cytosol] + phosphate [cytosol]
   Genes: (S9I_RS14800 and S9I_RS14805 and S9I_RS14810) or S9I_RS08550

69. D-glucose transport via PEP:Pyr PTS
   D-glucose [extracellular space] + Phosphoenolpyruvate [cytosol] => D-Glucose 6-phosphate [cytosol] + Pyruvate [cytosol]
   Genes: (S9I_RS15580 and unknown genes or (S9I_RS07490 and unknown genes and S9I_RS15580) or ((S9I_RS08645 or S9I_RS04360) and (S9I_RS08645 or S9I_RS04360))

70. L-glutamine transport via ABC system, EC 3.6.3.21
   ATP [cytosol] + L-glutamine [extracellular space] + H2O [cytosol] => ADP [cytosol] + L-glutamine [cytosol] + H+ [cytosol] + phosphate [cytosol]
   Genes: 1157350.3.1630_24.peg

71. L-glutamate transport via proton symport, reversible
   L-glutamate [extracellular space] + H+ [extracellular space] <=> L-glutamate [cytosol] + H+ [cytosol]
   Genes: S9I_RS06000

72. Glycyl-L-asparagine transport via ABC system
   ATP [cytosol] + Glycyl-L-asparagine [extracellular space] + H2O [cytosol] => ADP [cytosol] + Glycyl-L-asparagine [cytosol] + H+ [cytosol] + phosphate [cytosol]
   Genes: (S9I_RS18935 or S9I_RS08420) or (S9I_RS08410 or S9I_RS18925) or (S9I_RS08415 or S9I_RS18940) or (S9I_RS12740 or S9I_RS18805 or S9I_RS18920 or S9I_RS19950 or S9I_RS16750 or S9I_RS18610 or S9I_RS04525 or S9I_RS07940 or S9I_RS09230 or S9I_RS08395 or S9I_RS20035 or S9I_RS11430)

73. Glycyl-L-aspartate transport via ABC system
   ATP [cytosol] + Glycyl-L-aspartate [extracellular space] + H2O [cytosol] => ADP [cytosol] + Glycyl-L-aspartate [cytosol] + H+ [cytosol] + phosphate [cytosol]
   Genes: (S9I_RS08420 or S9I_RS18935) or (S9I_RS18925 or S9I_RS08410) or (S9I_RS08415 or S9I_RS18940) or (S9I_RS04525 or S9I_RS18610 or S9I_RS18920 or S9I_RS16750 or S9I_RS19950 or S9I_RS12740 or S9I_RS18805 or S9I_RS11430 or S9I_RS09230 or S9I_RS08395 or S9I_RS20035 or S9I_RS07940)

74. Glycine betaine transport via ABC system
   ATP [cytosol] + glycine betaine [extracellular space] + H2O [cytosol] => ADP [cytosol] + glycine betaine [cytosol] + H+ [cytosol] + phosphate [cytosol]
   Genes: (S9I_RS16360 and S9I_RS16365 and S9I_RS16365) or S9I_RS07310 or S9I_RS07315 or S9I_RS16360

75. Gly-Cys ABC transporter
   ATP [cytosol] + Gly-Cys [extracellular space] + H2O [cytosol] => ADP [cytosol] + Gly-Cys [cytosol] + H+ [cytosol] + phosphate [cytosol]
   Genes: (S9I_RS18935 or S9I_RS08420) or (S9I_RS18925 or S9I_RS08410) or (S9I_RS18940 or S9I_RS08415) or (S9I_RS07940 or S9I_RS08395 or S9I_RS09230 or S9I_RS20035 or S9I_RS11430 or S9I_RS12740 or S9I_RS18805 or S9I_RS19950 or S9I_RS18920 or S9I_RS16750 or S9I_RS18610 or S9I_RS04525)

76. Glycerol Transport via Channel
   Glycerol [cytosol] <=> Glycerol [extracellular space]
   Genes: S9I_RS12905 or S9I_RS13370

77. Glycyl-L-glutamine transport via ABC system
   ATP [cytosol] + Glycyl-L-glutamine [extracellular space] + H2O [cytosol] => ADP [cytosol] + Glycyl-L-glutamine [cytosol] + H+ [cytosol] + phosphate [cytosol]
   Genes: (S9I_RS18935 or S9I_RS08420) or (S9I_RS08410 or S9I_RS18925) or (S9I_RS08415 or S9I_RS18940) or (S9I_RS18805 or S9I_RS12740 or S9I_RS18920 or S9I_RS16750 or S9I_RS19950 or S9I_RS18610 or S9I_RS04525 or S9I_RS08395 or S9I_RS09230 or S9I_RS20035 or S9I_RS07940 or S9I_RS11430)

78. Glycyl-L-glutamate transport via ABC system
   ATP [cytosol] + Glycyl-L-glutamate [extracellular space] + H2O [cytosol] => ADP [cytosol] + Glycyl-L-glutamate [cytosol] + H+ [cytosol] + phosphate [cytosol]
   Genes: (S9I_RS08420 or S9I_RS18935) or (S9I_RS18925 or S9I_RS08410) or (S9I_RS18940 or S9I_RS08415) or (S9I_RS18805 or S9I_RS12740 or S9I_RS18610 or S9I_RS04525 or S9I_RS16750 or S9I_RS18920 or S9I_RS19950 or S9I_RS07940 or S9I_RS08395 or S9I_RS09230 or S9I_RS20035 or S9I_RS11430)

79. Transport of Glycylleucine by the Apical Pept1 Amino Acid Transporters
   Glycylleucine [extracellular space] + H+ [extracellular space] => Glycylleucine [cytosol] + H+ [cytosol]
   Genes: (S9I_RS08420 or S9I_RS18935) or (S9I_RS18925 or S9I_RS08410) or (S9I_RS08415 or S9I_RS18940) or (S9I_RS11430 or S9I_RS20035 or S9I_RS09230 or S9I_RS08395 or S9I_RS07940 or S9I_RS16750 or S9I_RS18920 or S9I_RS19950 or S9I_RS18610 or S9I_RS04525 or S9I_RS12740 or S9I_RS18805)

80. Glycyl-L-methionine transport via ABC system
   ATP [cytosol] + Glycyl-L-methionine [extracellular space] + H2O [cytosol] => ADP [cytosol] + Glycyl-L-methionine [cytosol] + H+ [cytosol] + phosphate [cytosol]
   Genes: (S9I_RS08420 or S9I_RS18935) or (S9I_RS18925 or S9I_RS08410) or (S9I_RS08415 or S9I_RS18940) or (S9I_RS09230 or S9I_RS08395 or S9I_RS20035 or S9I_RS07940 or S9I_RS11430 or S9I_RS18805 or S9I_RS12740 or S9I_RS04525 or S9I_RS18610 or S9I_RS19950 or S9I_RS18920 or S9I_RS16750)